One subsystem of . (ModelSEED/MicrobiomeNotebooks), a genome-scale metabolic model of Slackia exigua ATCC 700122: 6 reactions and 3 genes.
The model file names no subsystems; reactions are grouped by the subsystem or pathway that their identifiers have in BiGG, VMH, KEGG or MetaCyc, so a group may be only a fragment of its pathway.

- NAD + 2-methyl-3-hydroxy-butyryl-CoA <-> NADH + H+ + 2-Methylacetoacetyl-CoA in the cytosol. (2S,3S)-3-hydroxy-2-methylbutanoyl-CoA:NAD+ oxidoreductase (EC 1.1.1.178, 1.1.1.35), encoded by BMFKAM_02695.
- 2-Oxoglutarate + L-Isoleucine <-> L-Glutamate + 3MOP in the cytosol. L-Isoleucine:2-oxoglutarate aminotransferase (EC 2.6.1.42), encoded by BMFKAM_04985.
- 2-Oxoglutarate + L-Valine <-> L-Glutamate + 3-Methyl-2-oxobutanoate in the cytosol. L-Valine:2-oxoglutarate aminotransferase (EC 2.6.1.42, 2.6.1.6), encoded by BMFKAM_04985.
- 2-Oxoglutarate + L-Leucine <-> L-Glutamate + 4MOP in the cytosol. L-Leucine:2-oxoglutarate aminotransferase (EC 2.6.1.42, 2.6.1.6, 2.6.1.67), encoded by BMFKAM_04985.
- H2O + Methacrylyl-CoA <-> (S)-3-Hydroxyisobutyryl-CoA in the cytosol. (S)-3-Hydroxyisobutyryl-CoA hydro-lyase (EC 4.2.1.17), encoded by BMFKAM_01715.
- 2-methyl-3-hydroxy-butyryl-CoA <-> H2O + Tiglyl-CoA in the cytosol. (2S,3S)-3-Hydroxy-2-methylbutanoyl-CoA hydro-liase (EC 4.2.1.17), encoded by BMFKAM_01715.

Genes: BMFKAM_02695, BMFKAM_04985, BMFKAM_01715

Subsystem: Valine, leucine and isoleucine degradation